AGORA2 Escherichia coli DEC2B: genome-scale metabolic model of Escherichia coli DEC2B (version 2.01)
AGORA2 reconstructs the metabolism of human-associated microbes: drafts from KBase/ModelSEED refined with the DEMETER pipeline (Heinken et al. 2023, PMID 36658342).

The model has 3562 reactions, 3102 metabolites and 1419 genes. Metabolites by compartment: cytosol 1998, extracellular space 552, periplasm 552.

Subsystems (reactions, genes):
- Transport, periplasmatic: 1140, 0
- Exchange/demand reaction: 572, 116
- Glycerophospholipid metabolism: 204, 73
- Drug metabolism: 182, 4
- Fatty acid synthesis: 133, 14
- Nucleotide interconversion: 87, 78
- Arginine and proline metabolism: 43, 65
- Cell wall biosynthesis: 39, 37
- Reactions with no subsystem: 38, 16
- Glycolysis/gluconeogenesis: 37, 69
- Xenobiotics metabolism: 35, 43
- Pyruvate metabolism: 34, 79
- Valine, leucine, and isoleucine metabolism: 32, 38
- Pentose and glucuronate interconversions: 31, 58
- Pentose phosphate pathway: 31, 45
- Fructose and mannose metabolism: 31, 63
- Lipopolysaccharide biosynthesis: 31, 31
- Methionine and cysteine metabolism: 30, 41
- Folate metabolism: 29, 32
- Ubiquinone and other terpenoid-quinone biosynthesis: 27, 17
- Citric acid cycle: 26, 46
- Starch and sucrose metabolism: 26, 29
- Flavonoid, isoflavonoid, and polyphenol metabolism: 23, 23
- Glycine, serine, alanine, and threonine metabolism: 23, 45
- Pyrimidine synthesis: 23, 21
- Lysine metabolism: 21, 26
- Fatty acid oxidation: 21, 24
- Vitamin B12 metabolism: 21, 15
- Glyoxylate and dicarboxylate metabolism: 20, 41
- NAD metabolism: 20, 31
- Terpenoid backbone biosynthesis: 20, 17
- Phenylalanine metabolism: 20, 26
- Tryptophan metabolism: 18, 28
- Aminosugar metabolism: 18, 31
- Peptide metabolism: 18, 10
- Propanoate metabolism: 17, 37
- Biotin metabolism: 17, 11
- Purine catabolism: 17, 28
- Pyrimidine catabolism: 16, 21
- Miscellaneous: 16, 31
- Vitamin B2 metabolism: 16, 22
- Histidine metabolism: 16, 19
- Vitamin B6 metabolism: 15, 24
- Thiamine metabolism: 15, 23
- Galactose metabolism: 15, 23
- Sulfur metabolism: 14, 22
- CoA synthesis: 13, 11
- Purine synthesis: 13, 15
- Sphingolipid metabolism: 13, 8
- Glutamate metabolism: 12, 21
- Alanine and aspartate metabolism: 12, 19
- Glutathione metabolism: 11, 22
- Inositol phosphate metabolism: 11, 10
- Butanoate metabolism: 10, 11
- Tyrosine metabolism: 10, 24
- Heme synthesis: 9, 12
- Ascorbate and aldarate metabolism: 8, 12
- Beta-alanine metabolism: 8, 19
- Urea cycle: 8, 15
- N-glycan degradation: 8, 9
- Bile acid metabolism: 6, 2
- Plant polysaccharide degradation: 6, 6
- Nucleotide sugar metabolism: 6, 10
- Others: 6, 8
- Methane metabolism: 5, 6
- Cholesterol metabolism: 5, 6
- O-glycan degradation: 5, 3
- Unassigned: 5, 8
- Aminobenzoate degradation: 4, 6
- Nucleotide salvage pathway: 4, 6
- Phenylpropanoid biosynthesis: 4, 2
- Squalene and cholesterol synthesis: 4, 8
- Primary amine metabolism: 4, 5
- Geraniol degradation: 4, 9
- Nitrogen metabolism: 4, 4
- Vitamin A metabolism: 4, 15
- Zeatin biosynthesis: 3, 3
- Fluorobenzoate degradation: 3, 1
- Benzoate degradation: 3, 2
- Steroid metabolism: 3, 5
- Tetrahydrobiopterin metabolism: 3, 2
- Fatty acid biosynthesis: 3, 2
- Taurine and hypotaurine metabolism: 3, 6
- ROS detoxification: 3, 9
- Toluene degradation: 2, 3
- Atrazine degradation: 2, 2
- Biosynthesis of siderophore group nonribosomal peptides: 2, 3
- Nicotine degradation: 2, 2
- tRNA Charging: 2, 3
- Bile acid synthesis: 2, 13
- Histone phosphorylation: 2, 7
- Limonene and pinene degradation: 2, 3
- Naphthalene degradation: 2, 4
- CoA catabolism: 2, 3
- Isoquinoline alkaloid biosynthesis: 2, 2
- Selenoamino acid metabolism: 2, 4
- Carbon fixation pathways in prokaryotes: 1, 4
- Glycine, serine and threonine metabolism: 1, 1
- Transport, extracellular: 1, 0
- C5-branched dibasic acid metabolism: 1, 2
- Heparan sulfate degradation: 1, 1
- Inorganic ion metabolism: 1, 1
- Glycosphingolipid metabolism: 1, 2
- Arachidonic acid metabolism: 1, 2
- D-Arginine and D-ornithine metabolism: 1, 2
- Cyanoamino acid metabolism: 1, 4
- Oxidative phosphorylation: 1, 2
- Lipoate metabolism: 1, 2
- Phosphatidylinositol phosphate metabolism: 1, 1
- Carbon fixation in photosynthetic organisms: 1, 1